Vitamin B6 metabolism - Burkholderia mallei NCTC 10229
KEGG pathway bml00750
Organism: Burkholderia mallei NCTC 10229 (Prokaryotes > Bacteria > Betaproteobacteria > Burkholderia)
Projected from a reference pathway through KEGG orthologs, so not all of it need apply to this organism.
Class: Metabolism > Metabolism of cofactors and vitamins

## Pyridoxal phosphate biosynthesis, erythrose-4P => pyridoxal-P (module M00124, partly present)
(1) D-Erythrose 4-phosphate <=> 4-Phospho-D-erythronate. Reaction R01825. No gene is listed for this step.
(2) 4-Phospho-D-erythronate <=> 2-Oxo-3-hydroxy-4-phosphobutanoate. Reaction R04210. No gene is listed for this step.
(3) 2-Oxo-3-hydroxy-4-phosphobutanoate <=> O-Phospho-4-hydroxy-L-threonine. O-Phospho-4-hydroxy-L-threonine + 2-Oxoglutarate <=> 2-Oxo-3-hydroxy-4-phosphobutanoate + L-Glutamate (R05085, EC 2.6.1.52). Catalysed by phosphoserine aminotransferase: serC-2 (BMA10229_A3187), serC-1 (BMA10229_A0951).
(4) O-Phospho-4-hydroxy-L-threonine => 2-Amino-3-oxo-4-phosphonooxybutyrate. O-Phospho-4-hydroxy-L-threonine + NAD+ <=> 2-Amino-3-oxo-4-phosphonooxybutyrate + NADH + H+ (R05681, EC 1.1.1.262). Catalysed by 4-hydroxythreonine-4-phosphate dehydrogenase: pdxA (BMA10229_A2343).
(5) 2-Amino-3-oxo-4-phosphonooxybutyrate => 3-Amino-2-oxopropyl phosphate. 2-Amino-3-oxo-4-phosphonooxybutyrate <=> 3-Amino-2-oxopropyl phosphate + CO2 (R07406, EC 1.1.1.262). Catalysed by 4-hydroxythreonine-4-phosphate dehydrogenase: pdxA.
(6) 3-Amino-2-oxopropyl phosphate => Pyridoxine phosphate. 3-Amino-2-oxopropyl phosphate + 1-Deoxy-D-xylulose 5-phosphate <=> Pyridoxine phosphate + Orthophosphate + 2 H2O (R05838, EC 2.6.99.2). Catalysed by pyridoxine 5-phosphate synthase: pdxJ (BMA10229_A2818).
(7) Pyridoxine phosphate => Pyridoxal phosphate. Pyridoxine phosphate + Oxygen <=> Hydrogen peroxide + Pyridoxal phosphate (R00278, EC 1.4.3.5). Catalysed by pyridoxamine 5'-phosphate oxidase: pdxH (BMA10229_A2494).

## Further reactions
* O-Phospho-4-hydroxy-L-threonine => 4-Hydroxy-L-threonine. O-Phospho-4-hydroxy-L-threonine + H2O <=> 4-Hydroxy-L-threonine + Orthophosphate (R05086, EC 4.2.3.1). Catalysed by threonine synthase: thrC (BMA10229_A0023).
* Pyridoxal => Pyridoxal phosphate. ATP + Pyridoxal <=> ADP + Pyridoxal phosphate (R00174, EC 2.7.1.35). Catalysed by pyridoxine kinase: pdxY (BMA10229_A2857).
* Pyridoxine <=> Pyridoxal. Pyridoxine + Oxygen <=> Pyridoxal + Hydrogen peroxide (R01711, EC 1.4.3.5). Catalysed by pyridoxamine 5'-phosphate oxidase: pdxH.
* Pyridoxine => Pyridoxine phosphate. ATP + Pyridoxine <=> ADP + Pyridoxine phosphate (R01909, EC 2.7.1.35). Catalysed by pyridoxine kinase: pdxY.
* Pyridoxamine phosphate => Pyridoxal phosphate. Pyridoxamine phosphate + H2O + Oxygen <=> Pyridoxal phosphate + Ammonia + Hydrogen peroxide (R00277, EC 1.4.3.5). Catalysed by pyridoxamine 5'-phosphate oxidase: pdxH.
* Pyridoxamine <=> Pyridoxal. Pyridoxamine + H2O + Oxygen <=> Pyridoxal + Ammonia + Hydrogen peroxide (R01710, EC 1.4.3.5). Catalysed by pyridoxamine 5'-phosphate oxidase: pdxH.
* Pyridoxamine => Pyridoxamine phosphate. ATP + Pyridoxamine <=> ADP + Pyridoxamine phosphate (R02493, EC 2.7.1.35). Catalysed by pyridoxine kinase: pdxY.
